Reactions with no subsystem in an organism or community that the file does not name
Subsystem of 1496.2542.PATRIC.KEGGprot.bhi (csbl/cdifficile_diet_interactions), a genome-scale metabolic model of an organism or community that the file does not name. It holds 107 reactions and 180 genes.
Identifiers like mgm:Mmc1_2943 are KEGG genes, often of other species, which seem to stand in for this genome's matching genes.

1. Pled (rxn26310_c), EC 2.7.7.65
   2 GTP <-> 2 PPi + cdiGMP + 2 H+  (cytosol)
   Genes: mgm:Mmc1_2943 or aar:Acear_0873 or mfz:AOB57_012800 or paih:ASL14_26080 or arc:ABLL_1602 or acp:A2cp1_2397 or mzi:HWN40_06070 or mev:Metev_1159 or clj:CLJU_c28290 or mpli:E1742_00420 or cdc:CD196_0477 or ahs:AHALO_2094 or nap:C3L23_00405 or mpy:Mpsy_3013 or brn:D1F64_13535 or gpa:GPA_18190 or aell:AELL_1564 or hebr:AEBR_0662 or mmaz:MmTuc01_3093 or rpg:MA5_02515 or hho:HydHO_1391 or ddf:DEFDS_0740 or jal:BZG29_19220 or mpz:Marpi_0688 or wen:wHa_01880 or cthd:CDO33_10005 or rbe:RBE_0973 or cpaf:C6V80_04745 or orm:HTY61_05640 or mbu:Mbur_1899 or tjr:TherJR_1765 or dei:C4375_17490 or taf:THA_710 or kst:KSMBR1_1896 or mls:MSLAZ_1145 or emt:CPZ25_011810 or afl:Aflv_1936 or ome:OLMES_3581 or pdc:CDIF630_00650 or nap:C3L23_05350 or pseg:D3H65_14115 or mbu:Mbur_2108 or gtl:EP073_00665 or pht:BLM14_10260

2. Phosphodiesterase (Misleading) (rxn26073_c), EC 3.1.4.52
   H2O + cdiGMP <-> 5'-Phosphoguanylyl(3'->5')guanosine + H+  (cytosol)
   Genes: lbq:CKQ53_14005 or ksc:CD178_02739 or enr:H650_10540 or pzu:PHZ_c0552 or kna:B0W47_00965 or vcl:VCLMA_A1440 or enf:AKI40_0896 or vas:GT360_09370

3. 2-oxoglutarate synthase (rxn31312_c), EC 1.2.7.3
   CO2 + Succinyl-CoA + Reducedferredoxin + H+ <-> CoA + Oxidizedferredoxin + 2-Oxoglutarate  (cytosol)
   Genes: pdc:CDIF630_02669 or pdc:CDIF630_02670 or cdc:CD196_2060 or pdc:CDIF630_02672 or cdf:CD630_01180 or cdf:CD630_01150 or pfu:PF1771 or pdc:CDIF630_02431 or cdf:CD630_01170 or cdf:CD630_01160 or cdc:CD196_2063 or pdc:CDIF630_02671 or cdf:CD630_21980

4. UDP-N-acetyl-D-glucosamine:protein-O-beta-N-acetyl-D-glucosaminyl transferase (rxn16520_c), EC 2.4.1.255
   UDP-N-acetylglucosamine + [Protein]-L-serine <-> UDP + [Protein]-3-O-(N-acetyl-D-glucosaminyl)-L-serine  (cytosol)
   Genes: aba:Acid345_4728

5. 4-(phosphonooxy)threonine:NAD oxidoreductase (rxn11663_c), EC 1.1.1.262
   NAD + 4-(Phosphonooxy)-threonine -> NADH + CO2 + 3-Amino-2-oxopropyl phosphate  (cytosol)
   Genes: rhj:HZY79_12550

6. Dihydrolipoamide Dehydrogenase (rxn38078_c), EC 1.8.1.4
   Dihydrolipoamide + NAD <-> NADH + H+ + Lipoamide  (cytosol)
   Genes: cdc:CD196_0669 or cdc:CD196_0040

7. 3-Methyl-2-Oxobutanoate:Lipoamide Oxidoreductase(Decarboxylating And Acceptor-2-Methylpropanoylating) (rxn30541_c), EC 1.2.4.4
   3-Methyl-2-oxobutanoate + Lipoamide + H+ -> S-(2-Methylpropionyl)-dihydrolipoamide + CO2  (cytosol)
   Genes: vbs:EGM51_15505

8. 2-oxoisovalerate dehydrogenase, putative / 3-methyl-2-oxobutanoate dehydrogenase, putative / branched-chain alpha-keto acid dehydrogenase E1 alpha subunit, putative (rxn31250_c), EC 1.2.4.4
   2-Oxo-3-methylvalerate + H+ + Lipoamide <-> S-(2-Methylbutanoyl)-dihydrolipoamide + CO2  (cytosol)
   Genes: vbs:EGM51_15505

9. PYRUVATEDECARB-RXN (rxn38276_c), EC 1.2.4.1
   Pyruvate + H+ + Lipoamide -> S-Acetyldihydrolipoamide + CO2  (cytosol)
   Genes: lgo:JCM16774_1759 or lhf:JCM16775_0837

10. Methanol Hydrogen Peroxide Oxidoreductase (rxn31397_c), EC 1.11.1.21, 1.11.1.6, 1.11.1.7
   Methanol + H2O2 -> Formaldehyde + 2 H2O  (cytosol)
   Genes: rsa:RSal33209_0845

11. ATP:adenylylsulfate 3'-phosphotransferase (rxn03372_c), EC 2.7.1.25
   Adenylylselenate + ATP <-> 3'-Phosphoadenylylselenate + ADP + H+  (cytosol)
   Genes: siw:GH266_22410 or age:AA314_06455 or cace:CACET_c13400 or azz:DEW08_13305 or dvn:HQ394_03370

12. 6-Phospho-Beta-D-Glucosyl-(1->4)-D-Glucose 6-Phosphoglucohydrolase (rxn15078_c), EC 3.2.1.86
   cellobiose 6-phoshate + H2O <-> beta-D-Glucose + beta-D-Glucose 6-phosphate  (cytosol)
   Genes: cdc:CD196_2907 or cdc:CD196_2921 or cdc:CD196_2887 or cdc:CD196_2871 or cdc:CD196_2927 or cdc:CD196_0374 or cdc:CD196_2731 or cdc:CD196_0767

13. Udp Glucose Nad 6 Oxidoreductase (rxn31394_c)
   UDP-glucose + H2O + NAD -> UDPglucuronate + NADH + 4 H+  (cytosol)
   Genes: cdc:CD196_2612

14. N-Acetylmuramoyl-Ala amidohydrolase (rxn02875_c), EC 3.5.1.28
   N-Acetylmuramoyl-Ala + H2O <-> N-Acetyl-D-muramoate + L-Alanine  (cytosol)
   Genes: ctyk:CTK_C04620 or roc:HF520_02550 or cdc:CD196_0734 or fpf:DCC35_18615 or ctyk:CTK_C04630 or carg:RSJ17_10895 or hhw:NCTC503_02168 or cbk:CLL_A3205 or pdc:CDIF630_03024 or hmo:HM1_2867 or cdc:CD196_1488 or cdrk:B9W14_18950 or cbol:CGC65_22710 or pdc:CDIF630_03047 or pek:FFJ24_018405 or aur:HMPREF9243_1865 or pdc:CDIF630_02416 or micg:GJV80_20440 or cpo:COPRO5265_1143 or cdc:CD196_2625 or cdf:CD630_01060 or cno:NT01CX_2157 or cdf:CD630_35630 or cdf:CD630_18980 or phx:KGNDJEFE_00736 or bacq:DOE78_23035 or csq:CSCA_5254 or aqt:FN924_06715 or bacy:QF06_16205 or sth:STH1089 or eat:EAT1b_2208 or meku:HUW50_01510

15. Protein biosynthesis (protein_rxn)
   0.5 L-Isoleucine + 0.5 L-Leucine + 0.05 L-Tryptophan + 0.5 L-Valine + 0.5 L-Alanine + 0.25 L-Arginine + 0.5 L-Asparagine + 0.5 L-Aspartate + 0.05 L-Cysteine + 0.25 L-Glutamine + 0.5 L-Glutamate + 0.5 Glycine + 0.05 L-Histidine + 0.5 L-Lysine + 0.25 L-Methionine + 0.5 L-Phenylalanine + 0.25 L-Proline + 0.5 L-Serine + 0.5 L-Threonine + 0.25 L-Tyrosine + H2O + 20 ATP -> Protein biosynthesis + 20 ADP + 20 Phosphate  (cytosol)

16. Biomass Reaction (biomass_GmPos)
   0.4 Protein biosynthesis + 0.15 RNA transcription + 0.05 DNA replication + 0.05 Lipid + 0.2 Cell Wall polymer + 0.2 Cofactor Pool + 20 H2O + 20 ATP -> Biomass + 20 ADP + 20 Phosphate  (cytosol)

17. CTP:tRNA cytidylyltransferase (rxn16221_c), EC 2.7.7.72
   CTP + tRNA with a 3' cytidine <-> tRNA with a 3' CC + PPi + H+  (cytosol)
   Genes: carg:RSJ17_11065 or taci:TDSAC_1224 or cdc:CD196_2312

18. ATP:tRNA adenylyltransferase (rxn16223_c), EC 2.7.7.72
   tRNA with a 3' CC + ATP <-> tRNA with a 3' CCA end + PPi + H+  (cytosol)
   Genes: carg:RSJ17_11065 or taci:TDSAC_1224 or cdc:CD196_2312

19. Hydrogen Sulfide Nadp Oxidoreductase (rxn31408_c)
   3 H2O + NADP + H2S <-> Sulfite + NADPH + 5 H+  (cytosol)
   Genes: tsh:Tsac_1655 or cdf:CD630_22310 or cdc:CD196_2089 or cdf:CD630_22320

20. O3-Acetyl-L-serine acetate-lyase (adding hydrogen sulfide) (rxn33241_c), EC 2.5.1.47, 2.5.1.49
   H2S2O3 + O-Acetyl-L-serine + trdrd <-> Acetate + H+ + Sulfite + L-Cysteine + trdox  (cytosol)
   Genes: cdf:CD630_15940 or cdf:CD630_16650 or pfla:Pflav_073950 or cdf:CD630_18250

21. Citrate Oxaloacetate-Lyase (Forming Acetate From The Pro-S Carboxymethyl Group Of Citrate) (rxn00265_c), EC 4.1.3.6
   Citrate <-> Acetate + Oxaloacetate  (cytosol)
   Genes: sia:M1425_0440

22. thiazole phosphate synthesis (rxn09310_c)
   ATP + L-Tyrosine + L-Cysteine + 1-deoxy-D-xylulose5-phosphate -> 4-Hydroxy-benzylalcohol + H2O + CO2 + PPi + AMP + L-Alanine + 2 H+ + 4-Methyl-5--2-phosphoethyl-thiazole  (cytosol)

23. 4-hydroxy-benzyl-alcohol dehydrogenase (rxn12239_c)
   4-Hydroxy-benzylalcohol + NAD <-> p-Hydroxybenzaldehyde + NADH + H+  (cytosol)

24. NADH:(quinone-acceptor) oxidoreductase (rxn06429_c), EC 1.6.5.2
   Vitamin K + NADH + H+ <-> Reduced Vitamin K + NAD  (cytosol)
   Genes: rpj:N234_36945 or cdc:CD196_1330 or dwd:DSCW_49790 or dto:TOL2_C35980 or dat:HRM2_16600 or mhi:Mhar_2273 or bbp:BBPR_1114 or cdf:CD630_08100

25. (5-L-Glutamyl)-Peptide:Se-Methylselenocysteine 5-Glutamyltransferase (rxn06817_c), EC 2.3.2.2
   Se-Methylselenocysteine + (5-L-Glutamyl)-peptide <-> 5-L-Glutamyl-Se-methylselenocysteine + Peptide  (cytosol)
   Genes: hpaz:K756_11830 or cdf:CD630_15340

26. gamma-glutamyltranspeptidase family protein (rxn31675_c), EC 2.3.2.2
   Leukotriene C4 + H2O <-> LTD4 + 2-Aminoglutaric acid  (cytosol)
   Genes: hpaz:K756_11830 or cdf:CD630_15340

27. Gamma Glutamyl Beta Aminopropiononitrile Amidohydrolase (rxn31443_c)
   2-Aminoglutaric acid + H+ + L-3-Cyanoalanine -> gamma-Glutamyl-3-aminopropiononitrile + H2O + CO2  (cytosol)
   Genes: hpaz:K756_11830 or cdf:CD630_15340

28. precorrin-6Y C5,15-methyltransferase (decarboxylating) (rxn04051_c), EC 2.1.1.132
   Cobalt-precorrin 6B + 2 S-Adenosyl-L-methionine <-> Cobalt-precorrin 8 + CO2 + 2 S-Adenosyl-homocysteine + H+  (cytosol)
   Genes: cdc:CD196_3203 or cdc:CD196_3204 or mfs:MFS40622_0928

29. ATP:N-acetyl-D-glucosamine 1-phosphotransferase (rxn15882_c), EC 2.7.1.162
   N-Acetyl-beta-D-glucosamine + ATP <-> 2-acetamido-2-deoxy-1-O-phosphonato-alpha-D-glucopyranose + ADP + H+  (cytosol)
   Genes: mro:MROS_1678 or rtr:RTCIAT899_CH00165

30. 3'(2'),5'-BISPHOSPHATE-NUCLEOTIDASE-RXN (rxn32810_c), EC 3.1.3.7
   Adenosine 3-5-bisphosphate + H2O -> Phosphate + AMP  (cytosol)
   Genes: txy:Thexy_1257 or dal:Dalk_2742 or kst:KSMBR1_2007 or cdc:CD196_1175 or oho:Oweho_1258

31. Monocarboxylic acid amide amidohydrolase (rxn06522_c), EC 3.5.1.4
   Monocarboxylic acid amide + H2O <-> NH3 + Carboxylic acid  (cytosol)
   Genes: lagg:B0E33_10030 or fbt:D770_25305

32. tRNA-guanine:queuine tRNA-ribosyltransferase (rxn06485_c), EC 2.4.2.29
   Base Q + tRNA guanine <-> tRNA queuine + Guanine  (cytosol)
   Genes: psf:PSE_3210 or cdc:CD196_2644

33. [enzyme]-S-sulfanylcysteine:tRNA-uridine sulfurtransferase(ATP-hydrolysing) (rxn14132_c), EC 2.8.1.4
   tRNA uridine + C15812 + ATP <-> tRNA containing s2U + C15811 + PPi + AMP  (cytosol)
   Genes: pdc:CDIF630_01434 or rxy:Rxyl_1354

34. Cyanoglycoside glucohydrolase (rxn32425_c), EC 3.2.1.21
   Cyanoglycoside + H2O <-> Cyanohydrin + D-Glucose  (cytosol)
   Genes: now:GBF35_11770 or noa:BKM31_32915

35. dTDPglucose 4-epimerase (rxn32605_c), EC 5.1.3.2
   dTDPglucose <-> dTDP-galactose  (cytosol)
   Genes: cdc:CD196_2555

36. rxn03282 (rxn03282_c), EC 1.1.1.1
   5beta-Cholestane-3alpha,7alpha,26-triol + NAD <-> 3alpha,7alpha-Dihydroxy-5beta-cholestan-26-al + NADH + H+  (cytosol)
   Genes: toc:Toce_0214 or pfu:PF0075

37. 3alpha,7alpha-Dihydroxy-5beta-cholestan-26-al:NAD+ oxidoreductase (rxn33557_c), EC 1.2.1.3
   H2O + NAD + 3alpha,7alpha-Dihydroxy-5beta-cholestan-26-al <-> 3alpha,7alpha-Dihydroxy-5beta-cholestanate + NADH + 2 H+  (cytosol)
   Genes: cdc:CD196_2070

38. Diphthine:ammonia ligase (ADP-forming) (rxn06425_c), EC 6.3.1.14, 6.3.2.22
   Diphthine + ATP + NH3 <-> Diphthamide + ADP + Phosphate + H+  (cytosol)
   Genes: pdc:CDIF630_01578

39. UDP-glucose:ditrans,octacis-undecaprenyl-phosphate glucose phosphotransferase (rxn16485_c), EC 2.7.8.31
   (2Z,6Z,10Z,14Z,18Z,22Z,26Z,30Z,34E,38E)-3,7,11,15,19,23,27,31,35,39,43-undecamethyltetratetraconta-2,6,10,14,18,22,26,30,34,38,42-undecaen-1-yl phosphate + UDP-glucose <-> alpha-D-Glucopyranosyl-diphospho-ditrans,octacis-undecaprenol + UMP  (cytosol)
   Genes: pbor:BSF38_00473

40. Atp:L-Selenomethione S-Adenosyltransferase (rxn03264_c), EC 2.5.1.6
   H2O + ATP + Selenomethionine <-> Se-Adenosylselenomethionine + Phosphate + PPi + H+  (cytosol)
   Genes: cdf:CD630_01300

41. Fructokinase (rxn33497_c), EC 2.7.1.1, 2.7.1.4
   ATP + D-Fructose <-> ADP + H+ + D-fructose-6-phosphate  (cytosol)
   Genes: cdc:CD196_1726

42. Purine-Nucleoside:Phosphate Ribosyltransferase (rxn01684_c), EC 2.4.2.1
   Purine + Ribose 1-phosphate -> Nebularine + Phosphate  (cytosol)
   Genes: ols:Olsu_1422 or cdc:CD196_1084

43. Nicotinate Nucleotide Pyrophosphate Phosphoribosyltransferase Carboxylating (rxn31437_c)
   H+ + 5 PRPP + 3 Quinolinate -> 6 PPi + 13 CO + 3 Nicotinate ribonucleotide  (cytosol)
   Genes: pdc:CDIF630_02610

44. acetyl-CoA:corrinoid protein O-acetyltransferase (rxn12080_c), EC 2.3.1.169
   Corrinoid + Acetyl-CoA + 2 H+ <-> Methylcorrinoid + CoA + CO  (cytosol)
   Genes: cdf:CD630_07280

45. Sterol Nadph Oxygen Oxidoreductase 14 Methyl Cleaving (rxn31478_c)
   2 Obtusifoliol + 2 NADPH + 3 O2 -> 2 delta8,14 -Sterol + 2 H2O + 2 NADP + 2 Formate + 4 H+  (cytosol)
   Genes: mmob:F6R98_20975

46. Lanosterol Nadph Oxygen Oxidoreductase 14 Methyl Cleaving (rxn31477_c)
   2 Lanosterol + 2 NADPH + 3 O2 -> 2 4,4-Dimethyl-5alpha-cholesta-8,14,24-trien-3beta-ol + 2 H2O + 2 NADP + 2 Formate + 4 H+  (cytosol)
   Genes: mmob:F6R98_20975

47. Histidinol dehydrogenase (rxn28381_c), EC 1.1.1.23
   H2O + 2 NAD + L-Histidinol <-> 2 NADH + 3 H+ + L-Histidine  (cytosol)
   Genes: cdf:CD630_15820

48. Se-Adenosylselenohomocysteine hydrolase (rxn03378_c), EC 3.3.1.1
   Se-Adenosylselenohomocysteine + H2O <-> Selenohomocysteine + Adenosine  (cytosol)
   Genes: prg:RB151_009590

49. Aconitate Hydratase, Glyoxysome (rxn35518_c), EC 4.2.1.3
   Citrate <-> Isocitrate  (cytosol)
   Genes: cdc:CD196_0782

50. 2-Propyn-1-al:NAD+ oxidoreductase (rxn32956_c), EC 1.2.1.3
   2-Propyn-1-al + H2O + NAD <-> Propynoate + NADH + 2 H+  (cytosol)
   Genes: cdc:CD196_2070

51. (S)-2-Aceto-2-hydroxybutanoate pyruvate-lyase (carboxylating) (rxn31792_c), EC 2.2.1.6
   2-Hydroxyethyl-ThPP + 2-Oxobutyrate <-> TPP + 2-Aceto-2-hydroxybutanoate  (cytosol)
   Genes: cdc:CD196_1437

52. 2-Acetolactate pyruvate-lyase (carboxylating) (rxn33391_c), EC 2.2.1.6
   Pyruvate + 2-Hydroxyethyl-ThPP <-> TPP + ALCTT  (cytosol)
   Genes: cdc:CD196_1437

53. Cytochrome C Oxidase (rxn33884_c), EC 1.7.2.1, 1.9.3.1
   4 Cytochrome c2+ + O2 + 4 H+ <-> 4 Cytochrome c3+ + 2 H2O  (cytosol)
   Genes: hhy:Halhy_4875

54. palmitoyl-UDP-glucosyltransferase (monoglucosyl) (rxn10280_c)
   1,2-Diacyl-sn-glycerol dihexadecanoyl + UDP-glucose <-> Monoglucosyl-1,2 dipalmitoylglycerol + UDP  (cytosol)

55. palmitoyl-UDP-glucosyltransferase (diglucosyl) (rxn10271_c)
   UDP-glucose + Monoglucosyl-1,2 dipalmitoylglycerol <-> Diglucosyl-1,2 dipalmitoylglycerol + UDP  (cytosol)

56. Lipid composition (lipid_rxn)
   0.005 Phosphatidylglycerophosphate ditetradecanoyl + 0.005 Phosphatidylglycerophosphate dihexadecanoyl + 0.005 Phosphatidylglycerol dioctadecanoyl + 0.005 Diglucosyl-1,2 dipalmitoylglycerol + 0.005 Diglucosyl-1,2 dimyristoylglycerol + 0.005 Monoglucosyl-1,2 dipalmitoylglycerol + 0.005 Monoglucosyl-1,2 dimyristoylglycerol -> Lipid  (cytosol)

57. diacylglycerol kinase (n-C16:0) (rxn34879_c), EC 2.7.1.107
   ATP + 1,2-Diacyl-sn-glycerol dihexadecanoyl <-> 1,2-dihexadecanoyl-sn-glycerol 3-phosphate + ADP  (cytosol)

58. Phospholipase A1 (phosphatidate, n-C16:0) (periplasm) (rxn09126_c), EC 3.1.1.32
   H2O + 1,2-dihexadecanoyl-sn-glycerol 3-phosphate <-> 2-hexadecanoyl-sn-glycerol 3-phosphate + H+ + Palmitate  (cytosol)

59. Lysophospholipase L2 (2-acylglycerophosphotidate, n-C16:0) (rxn08820_c), EC 3.1.1.5
   H2O + 2-hexadecanoyl-sn-glycerol 3-phosphate <-> 2 H+ + Glycerol-3-phosphate + Palmitate  (cytosol)

60. Lysophospholipase L1 (2-acylglycerophosphotidate, n-C18:0) (periplasm) (rxn08801_c), EC 3.1.1.5
   1-octadecanoyl-sn-glycerol 3-phosphate + H2O <-> H+ + Glycerol-3-phosphate + ocdca  (cytosol)

61. Phosphatidylglycerol synthase (n-C14:0) (rxn09109_c), EC 2.7.8.5
   CDP-1,2-ditetradecanoylglycerol + Glycerol-3-phosphate <-> Phosphatidylglycerophosphate ditetradecanoyl + CMP  (cytosol)

62. Phosphatidylglycerol synthase (n-C16:0) (rxn09111_c), EC 2.7.8.5
   CDP-1,2-dihexadecanoylglycerol + Glycerol-3-phosphate <-> Phosphatidylglycerophosphate dihexadecanoyl + CMP  (cytosol)

63. Lysophospholipase L2 (2-acylglycerophosphotidate, n-C14:0) (rxn08818_c), EC 3.1.1.5
   H2O + 2-tetradecanoyl-sn-glycerol 3-phosphate <-> 2 H+ + Glycerol-3-phosphate + Myristic acid  (cytosol)

64. Phospholipase A1 (phosphatidate, n-C14:0) (periplasm) (rxn09124_c), EC 3.1.1.32
   1,2-ditetradecanoyl-sn-glycerol 3-phosphate + H2O <-> Myristic acid + 2-tetradecanoyl-sn-glycerol 3-phosphate + H+  (cytosol)

65. Phospholipase A2 (phosphatidate, n-C18:0) (periplasm) (rxn09149_c), EC 3.1.1.4
   1,2-dioctadecanoyl-sn-glycerol 3-phosphate + H2O <-> 2 H+ + ocdca + 1-octadecanoyl-sn-glycerol 3-phosphate  (cytosol)

66. CDP-Diacylglycerol pyrophostatase (n-C16:0) (rxn08202_c), EC 3.6.1.26
   CDP-1,2-dihexadecanoylglycerol + H2O <-> CMP + H+ + 1,2-dihexadecanoyl-sn-glycerol 3-phosphate  (cytosol)

67. DNA replication (dna_rxn)
   dATP + 0.5 dCTP + TTP + 0.5 dGTP + 4 ATP + H2O -> DNA replication + 4 ADP + 4 Phosphate + PPi  (cytosol)

68. RNA transcription (rna_rxn)
   0.5 CTP + 0.5 UTP + 2 ATP + 0.5 GTP + H2O -> RNA transcription + 2 ADP + 2 Phosphate + PPi  (cytosol)

69. 4-Aminobenzoate Hydroxylase (rxn18920_c), EC 1.14.13.27
   NADH-P-OR-NOP + O2 + 2 H+ + ABEE <-> p-Aminophenol + NAD(P)+ + H2O + CO2  (cytosol)

70. 4-Hydroxybenzoate,Nad(P)H:Oxygen Oxidoreductase (1-Hydroxylating, Decarboxylating) (rxn17091_c), EC 1.14.13.64
   O2 + 2 H+ + 4-Hydroxybenzoate + NADH-P-OR-NOP <-> H2O + CO2 + Quinol + NAD(P)+  (cytosol)

71. protoporphyrinogen oxidase (anaerobic) (rxn09180_c), EC 1.3.3.4
   3 Fumarate + ProtoporphyrinogenIX <-> 3 Succinate + Protoporphyrin  (cytosol)

72. Protoporphyrinogen oxidase (rxn28460_c), EC 1.3.3.4
   3 O2 + 6 H+ + ProtoporphyrinogenIX <-> 6 H2O + Protoporphyrin  (cytosol)

73. Deoxycytidine kinase (rxn38867_c), EC 2.7.1.74
   dGTP + Deoxycytidine <-> ADP + H+ + dCMP  (cytosol)

74. myristoyl-UDP-glucosyltransferase (monoglucosyl) (rxn10281_c)
   1,2-Diacyl-sn-glycerol ditetradecanoyl + UDP-glucose <-> Monoglucosyl-1,2 dimyristoylglycerol + UDP  (cytosol)

75. myristoyl-UDP-glucosyltransferase (diglucosyl) (rxn10272_c)
   UDP-glucose + Monoglucosyl-1,2 dimyristoylglycerol <-> Diglucosyl-1,2 dimyristoylglycerol + UDP  (cytosol)

76. Teichoic acid biosynthesis (teichoicacid_rxn)
   N-Acetyl-beta-D-mannosaminyl-1,4-N-acetyl-D- glucosaminyldiphosphoundecaprenol + CDPglycerol -> Teichoic acid + CMP  (cytosol)

77. Gram positive cell wall biosynthesis (GmPos_cellwall)
   0.05 Teichoic acid + 1.5 generic peptidoglycan (mass) -> Cell Wall polymer  (cytosol)

78. Peptidoglycan synthesis (peptidoglycan_rxn)
   Undecaprenyl-diphospho-N-acetylmuramoyl-(N-acetylglucosamine)-L-alanyl-gamma-D-glutamyl-L-lysyl-D-alanyl-D-alanine + Undecaprenyl-diphospho-N-acetylmuramoyl--N-acetylglucosamine-L-ala-D-glu-meso-2-6-diaminopimeloyl-D-ala-D-ala + 4 ATP + H2O -> generic peptidoglycan (mass) + Bactoprenyl diphosphate + 0.5 D-Alanine + 4 ADP + 4 Phosphate  (cytosol)

79. CDP-Diacylglycerol pyrophostatase (n-C14:0) (rxn08200_c), EC 3.6.1.26
   CDP-1,2-ditetradecanoylglycerol + H2O <-> CMP + H+ + 1,2-ditetradecanoyl-sn-glycerol 3-phosphate  (cytosol)

80. diacylglycerol kinase (n-C14:0) (rxn08295_c), EC 2.7.1.107
   ATP + 1,2-Diacyl-sn-glycerol ditetradecanoyl <-> ADP + 1,2-ditetradecanoyl-sn-glycerol 3-phosphate  (cytosol)

81. Sodium Pump (rxn18910_c), EC 3.6.3.9, 7.2.2.l
   H2O [extracellular] + ATP [cytosol] + 2 K+ [extracellular] + 3 Na+ [extracellular] <-> ADP [cytosol] + Phosphate [cytosol] + H+ [cytosol] + 2 K+ [cytosol] + 3 Na+ [cytosol]

82. 4-amino-2-methyl-5-phosphomethylpyrimidine synthetase (rxn10095_c)
   H2O + AIR -> 2 Formate + 4 H+ + 4-Amino-5-phosphomethyl-2-methylpyrimidine  (cytosol)

83. Deoxycytidine kinase (rxn38868_c), EC 2.7.1.74
   ATP + Deoxycytidine -> H+ + dCMP + dGDP  (cytosol)

84. alcohol dehydrogenase [NAD(P)+] (rxn35958_c), EC 1.1.1.71
   NAD + H+ + Fenchyl alcohol <-> NADH + (R)-(+)-Citronellal  (cytosol)

85. Aldehyde Dehydrogenase [Nad(P)+] (rxn36479_c), EC 1.2.1.5
   (R)-(+)-Citronellal + H2O + NADP <-> Decanoate + NADPH  (cytosol)

86. nitrite oxidase (rxn14184_c)
   O2 + 2 Nitrite -> 2 H+ + 2 Nitrate  (cytosol)

87. Acetyl-Coa Carboxylase (Biotin-Dependent) (rxn34705_c), EC 6.4.1.2
   Carboxybiotin-carboxyl-carrier protein + Acetyl-CoA <-> Holo-[carboxylase] + Malonyl-CoA  (cytosol)
   Genes: cdf:CD630_19360 or cdc:CD196_1817

88. B-Ketoacyl Synthetase (Octadecanoate) (rxn10029_c)
   16 NADPH + Acetyl-CoA + 23 H+ + 8 Malonyl-CoA -> 7 H2O + 16 NADP + 9 CoA + 8 CO2 + ocdca  (cytosol)

89. fatty acid synthase (n-C8:0), lumped reaction (rxn09420_c)
   6 NADPH + Acetyl-CoA + 8 H+ + 3 Malonyl-CoA -> octanoate + 2 H2O + 6 NADP + 4 CoA + 3 CO2  (cytosol)

90. fatty acid synthase (n-C10:0) (rxn09443_c)
   2 NADPH + 3 H+ + Malonyl-CoA + octanoate -> H2O + 2 NADP + CoA + CO2 + Decanoate  (cytosol)

91. b-ketoacyl synthetase (n-C14:0) (rxn05744_c)
   12 NADPH + Acetyl-CoA + 17 H+ + 6 Malonyl-CoA -> 5 H2O + 12 NADP + 7 CoA + 6 CO2 + Myristic acid  (cytosol)

92. B-Ketoacyl Synthetase (Palmitate, N-C16:0) (rxn05291_c)
   14 NADPH + Acetyl-CoA + 20 H+ + 7 Malonyl-CoA -> 6 H2O + 14 NADP + 8 CoA + 7 CO2 + Palmitate  (cytosol)

93. b-ketoacyl synthetase (n-C16:1) (rxn10036_c)
   13 NADPH + Acetyl-CoA + 19 H+ + 7 Malonyl-CoA <-> hexadecenoate + 6 H2O + 13 NADP + 8 CoA + 7 CO2  (cytosol)

94. Fatty acid oxidation (n-C16:1) (rxn10663_c)
   7 H2O + ATP + 7 NAD + 8 CoA + 6 FAD + hexadecenoate <-> 7 NADH + PPi + AMP + 8 Acetyl-CoA + 8 H+ + 6 FADH2  (cytosol)

95. Cofactor Pool (cofactor_rxn)
   0.005 Mn2+ + 0.005 Na+ + 0.005 Ca2+ + 0.005 K+ + 0.005 BIOT + 0.005 PAN + 0.005 Pyridoxol + 0.005 Folate + 0.005 Nicotinamide + 0.005 ABEE + 0.005 Riboflavin + 0.005 Thiamin + 0.005 Co2+ + 0.005 Mg + 0.005 Fe2+ + 0.005 Cl- + 0.005 Acetyl-CoA + 0.0005 CoA + 0.0005 FAD + 0.005 NAD + 0.005 NADH + 0.005 NADP + 0.005 NADPH + 0.005 ATP + 0.005 ADP + 0.5 Phosphate + 0.005 PPi + 0.005 GTP + 0.005 GDP -> Cofactor Pool  (cytosol)

96. 1,2-Dihydroxy-1,2-dihydrophenylacetyl-CoA Hydratase/Isomerase/Ketothiolase complex (rxn12772_c)
   1,2-Dihydroxy-1,2-dihydrophenylacetyl-CoA + 2 H2O + CoA <-> Acetyl-CoA + H+ + (3S)-3-Hydroxyadipyl-CoA + H2  (cytosol)

97. Fatty acid oxidation (n-C16:0) (rxn10104_c)
   7 NADH + PPi + AMP + 8 Acetyl-CoA + 8 H+ + 7 FADH2 -> 7 H2O + ATP + 7 NAD + 8 CoA + 7 FAD + Palmitate  (cytosol)

98. Fatty acid oxidation (octadecanoate) (rxn10106_c)
   8 NADH + PPi + AMP + 9 Acetyl-CoA + 9 H+ + 8 FADH2 -> 8 H2O + ATP + 8 NAD + 9 CoA + 8 FAD + ocdca  (cytosol)

99. Fatty acid oxidation (tetradecanoate) (rxn10105_c)
   6 NADH + PPi + AMP + 7 Acetyl-CoA + 7 H+ + 6 FADH2 -> 6 H2O + ATP + 6 NAD + 7 CoA + 6 FAD + Myristic acid  (cytosol)

100. RXN-11289 (rxn28184_c)
   Isopentenyldiphosphate + DMAPP + H2 <-> neryl diphosphate + PPi + 4 H+  (cytosol)

101. RXN-11280 (rxn28180_c)
   neryl diphosphate + 3 H+ <-> neryl cation + PPi  (cytosol)

102. RXN-11281 (rxn28181_c)
   neryl cation <-> alpha-terpinyl cation + H2  (cytosol)

103. Phenylacetyl-CoA oxygenase/reductase (rxn12776_c)
   O2 + Phenylacetyl-CoA + H2 <-> 1,2-Dihydroxy-1,2-dihydrophenylacetyl-CoA  (cytosol)

104. RXN-11287 (rxn28183_c)
   alpha-terpinyl cation <-> H+ + (-)-beta-Phellandrene  (cytosol)

105. biotin carboxylase (rxn34708_c), EC 6.3.4.14
   ATP + H2CO3 + Holo-[carboxylase] <-> ADP + Phosphate + H+ + Carboxybiotin-carboxyl-carrier protein  (cytosol)
   Genes: cdf:CD630_19380

106. cardiolipin synthase (periplasmic, n-C18:0) (rxn08231_c)
   2 Phosphatidylglycerol dioctadecanoyl <-> cardiolipin tetraoctadecanoyl + Glycerol  (cytosol)

107. cardiolipin hydrolase (periplasm, n-C18:0) (rxn08224_c)
   cardiolipin tetraoctadecanoyl + H2O <-> 1,2-dioctadecanoyl-sn-glycerol 3-phosphate + Phosphatidylglycerol dioctadecanoyl  (cytosol)